D-Glutamine and D-glutamate metabolism in Paraprevotella clara CAG:116
Subsystem of 1263095.0 (lanl/friendlyNets), a genome-scale metabolic model of Paraprevotella clara CAG:116. It holds 3 reactions and 3 genes.
The model file names no subsystems; reactions are grouped by the subsystem or pathway that their identifiers have in BiGG, VMH, KEGG or MetaCyc, so a group may be only a fragment of its pathway.

- UDP-MurNAc + ATP + L-Alanine => UDP-N-acetylmuramoyl-L-alanine + ADP + Phosphate + H+ in the cytosol. UDP-N-acetylmuramate:L-alanine ligase (ADP-forming) (EC 6.3.2.8), encoded by CCZ02270.1.
- D-Glutamate + ATP + UDP-N-acetylmuramoyl-L-alanine => ADP + Phosphate + H+ + UDP-N-acetylmuramoyl-L-alanyl-D-glutamate in the cytosol. UDP-N-acetylmuramoyl-L-alanine:D-glutamate ligase(ADP-forming) (EC 6.3.2.9), encoded by CCZ02267.1.
- L-Glutamate <=> D-Glutamate in the cytosol. glutamate racemase (EC 5.1.1.3), encoded by CCZ03234.1.